Cardiolipin Biosynthesis CL(18:0/18:4(6Z,9Z,12Z,15Z)/18:0/20:3(11Z,14Z,17Z)) (SMP0212844)

Organism: Homo sapiens
Category: Metabolite Pathway / Metabolic

Description
Cardiolipin (CL) is an important component of the inner mitochondrial membrane where it constitutes about 20% of the total lipid composition. It is essential for the optimal function of numerous enzymes that are involved in mitochondrial energy metabolism (Wikipedia). Cardiolipin biosynthesis occurs mainly in the mitochondria, but there also exists an alternative synthesis route for CDP-diacylglycerol that takes place in the endoplasmic reticulum. This second route may supplement this pathway. All membrane-localized enzymes are coloured dark green in the image. First, dihydroxyacetone phosphate (or glycerone phosphate) from glycolysis is used by the cytosolic enzyme glycerol-3-phosphate dehydrogenase [NAD(+)] to synthesize sn-glycerol 3-phosphate. Second, the mitochondrial outer membrane enzyme glycerol-3-phosphate acyltransferase esterifies an acyl-group to the sn-1 position of sn-glycerol 3-phosphate to form 1-acyl-sn-glycerol 3-phosphate (lysophosphatidic acid or LPA). Third, the enzyme 1-acyl-sn-glycerol-3-phosphate acyltransferase converts LPA into phosphatidic acid (PA or 1,2-diacyl-sn-glycerol 3-phosphate) by esterifying an acyl-group to the sn-2 position of the glycerol backbone. PA is then transferred to the inner mitochondrial membrane to continue cardiolipin synthesis. Fourth, magnesium-dependent phosphatidate cytidylyltransferase catalyzes the conversion of PA into CDP-diacylglycerol. Fifth, CDP-diacylglycerol--glycerol-3-phosphate 3-phosphatidyltransferase synthesizes phosphatidylglycerophosphate (PGP). Sixth, phosphatidylglycerophosphatase and protein-tyrosine phosphatase dephosphorylates PGP to form phosphatidylglycerol (PG). Last, cardiolipin synthase catalyzes the synthesis of cardiolipin by transferring a phosphatidyl group from a second CDP-diacylglycerol to PG. It requires a divalent metal cation cofactor.

Proteins
Glycerol-3-phosphate dehydrogenase [NAD(+)], cytoplasmic (GPD1, P21695); 1-Acyl-sn-glycerol-3-phosphate acyltransferase epsilon (AGPAT5, Q9NUQ2); Phosphatidate cytidylyltransferase 2 (CDS2, O95674); CDP-diacylglycerol--glycerol-3-phosphate 3-phosphatidyltransferase, mitochondrial (PGS1, Q32NB8); Phosphatidylglycerophosphatase and protein-tyrosine phosphatase 1 (PTPMT1, Q8WUK0); Cardiolipin synthase (CRLS1, Q9UJA2); Glycerol-3-phosphate acyltransferase

Genes in the diagram
GPAM

Metabolites
Coenzyme A; Cytidine monophosphate; Cytidine triphosphate; Dihydroxyacetone phosphate; Glycerol 3-phosphate; Heptadecanoyl-CoA; Hydrogen Ion; LysoPA(18:0/0:0); NAD; NADH; PA(18:0/18:4(6Z,9Z,12Z,15Z)); PG(16:0/16:0); Phosphate; Pyrophosphate; Stearidonoyl-CoA; Water

Reactions among these elements
1. Dihydroxyacetone phosphate + NADH => Glycerol 3-phosphate + NAD; catalyst: Glycerol-3-phosphate dehydrogenase [NAD(+)], cytoplasmic (GPD1)
2. LysoPA(18:0/0:0) + Stearidonoyl-CoA => Coenzyme A + PA(18:0/18:4(6Z,9Z,12Z,15Z)); catalyst: 1-Acyl-sn-glycerol-3-phosphate acyltransferase epsilon

References
PMID 16678169, PMID 21173190, PMID 22409430, PMID 18238778, PMID 16460752, PMID 24549054, PMID 7772607, PMID 14702039, PMID 17974005